One subsystem of Path2Models BMID000000141674, a genome-scale metabolic model of Methanocella conradii (strain DSM 24694 / JCM 17849 / CGMCC 1.5162 / HZ254): 4 reactions and 2 genes.
The model assigns no subsystems; reactions are grouped by the KEGG pathway of their KEGG reaction, so a group may be only a fragment of its pathway. Arrows are two-way because the pipeline did not curate directions.

1. octanoyl-[acp]:sulfur sulfurtransferase, EC 2.8.1.8
   2 5'-deoxyadenosine + 2 L-methionine zwitterion + Lipoyl-[acp] <-> 2 S-adenosyl-L-methionine + 2 a sulfur acceptor + octanoyl-[acyl-carrier protein]  (intracellular)
   Genes: lipA [Mtc_1889]

2. protein N6-(octanoyl)lysine:sulfur sulfurtransferase, EC 2.8.1.8
   2 5'-deoxyadenosine + 2 L-methionine zwitterion + a [lipoyl-carrier protein] N6-lipoyl-L-lysine <-> 2 S-adenosyl-L-methionine + Protein N6-(octanoyl)lysine + 2 a sulfur acceptor  (intracellular)
   Genes: lipA [Mtc_1889]

3. R07771, EC 2.7.7.63
   AMP + a [lipoyl-carrier protein] N6-lipoyl-L-lysine <-> lipoyl-AMP(1-) + apoprotein  (intracellular)
   Genes: MTC_RS09450 [Mtc_1898]

4. ATP:lipoate adenylyltransferase, EC 2.7.7.63
   H(+) + lipoate + ATP <-> diphosphate(3-) + lipoyl-AMP(1-)  (intracellular)
   Genes: MTC_RS09450 [Mtc_1898]

Genes: lipA, MTC_RS09450

Subsystem: Lipoic acid metabolism